Lactobacillus plantarum strain Lp998 (Tjmoutinho/Lactobacillus): Naphthalene degradation
Organism: Lactiplantibacillus plantarum
7 reactions and 6 genes.
The model file names no subsystems; reactions are grouped by the subsystem or pathway that their identifiers have in BiGG, VMH, KEGG or MetaCyc, so a group may be only a fragment of its pathway.

1. rxn04723 (rxn04723_c), EC 1.2.1.-
   H2O + NAD + 3-Methylsalicylaldehyde <-> NADH + 2 H+ + 3-Methylsalicylate  (cytosol)
   Genes: 1590_._484_._peg_._1357

2. (2-naphthyl)methanol:NAD+ oxidoreductase (rxn04736_c), EC 1.1.1.1
   NAD + (2-Naphthyl)methanol <-> NADH + H+ + 2-Naphthaldehyde  (cytosol)
   Genes: 1590_._484_._peg_._1041 or 1590_._484_._peg_._1818 or 1590_._484_._peg_._3218 or 1590_._484_._peg_._703 or 1590_._484_._peg_._884

3. rxn04737 (rxn04737_c), EC 1.2.1.-
   H2O + NAD + 2-Naphthaldehyde <-> NADH + 2 H+ + 2-Naphthoic acid  (cytosol)
   Genes: 1590_._484_._peg_._1357

4. salicylaldehyde:NAD+ oxidoreductase (rxn02107_c), EC 1.2.1.-, 1.2.1.65
   H2O + NAD + Salicylaldehyde <-> NADH + 2 H+ + SALC  (cytosol)
   Genes: 1590_._484_._peg_._1357

5. 1-hydroxymethylnaphthalene:NAD+ oxidoreductase (rxn04726_c), EC 1.1.1.1
   NAD + 1-Naphthalenemethanol <-> NADH + H+ + 1-Naphthaldehyde  (cytosol)
   Genes: 1590_._484_._peg_._1041 or 1590_._484_._peg_._1818 or 1590_._484_._peg_._3218 or 1590_._484_._peg_._703 or 1590_._484_._peg_._884

6. rxn04727 (rxn04727_c), EC 1.2.1.-
   H2O + NAD + 1-Naphthaldehyde <-> NADH + 2 H+ + 1-Naphthoic acid  (cytosol)
   Genes: 1590_._484_._peg_._1357

7. rxn04744 (rxn04744_c), EC 1.2.1.-
   H2O + NAD + 4-Hydroxymethylsalicylaldehyde <-> NADH + 2 H+ + 4-Hydroxymethylsalicylate  (cytosol)
   Genes: 1590_._484_._peg_._1357